# Biosynthesis of cofactors - Mammaliicoccus fleurettii
KEGG pathway sff01240
Organism: Mammaliicoccus fleurettii (Prokaryotes > Bacteria > Bacilli > Mammaliicoccus)
Derived from the reference map by orthology, which does not show that the pathway is active here.
Class: Pathway map

Riboflavin biosynthesis, plants and bacteria, GTP => riboflavin/FMN/FAD (module M00125, complete in this genome):
(1) GTP => 2,5-Diamino-6-(5-phospho-D-ribosylamino)pyrimidin-4(3H)-one. GTP + 4 H2O <=> Formate + 2,5-Diamino-6-(5-phospho-D-ribosylamino)pyrimidin-4(3H)-one + 2 Orthophosphate (R00425, EC 3.5.4.25). Catalysed by 3,4-dihydroxy 2-butanone 4-phosphate synthase / GTP cyclohydrolase II: FOB90_02770.
(2) 2,5-Diamino-6-(5-phospho-D-ribosylamino)pyrimidin-4(3H)-one => 5-Amino-6-(5'-phosphoribosylamino)uracil. 2,5-Diamino-6-(5-phospho-D-ribosylamino)pyrimidin-4(3H)-one + H2O <=> 5-Amino-6-(5'-phosphoribosylamino)uracil + Ammonia (R03459, EC 3.5.4.26). Catalysed by diaminohydroxyphosphoribosylaminopyrimidine deaminase / 5-amino-6-(5-phosphoribosylamino)uracil reductase: ribD (FOB90_02780).
(3) 5-Amino-6-(5'-phosphoribosylamino)uracil => 5-Amino-6-(5'-phospho-D-ribitylamino)uracil. 5-Amino-6-(5'-phospho-D-ribitylamino)uracil + NADP+ <=> 5-Amino-6-(5'-phosphoribosylamino)uracil + NADPH + H+ (R03458, EC 1.1.1.193). Catalysed by diaminohydroxyphosphoribosylaminopyrimidine deaminase / 5-amino-6-(5-phosphoribosylamino)uracil reductase: ribD.
(4) 5-Amino-6-(5'-phospho-D-ribitylamino)uracil => 5-Amino-6-(1-D-ribitylamino)uracil. 5-Amino-6-(5'-phospho-D-ribitylamino)uracil + H2O <=> 5-Amino-6-(1-D-ribitylamino)uracil + Orthophosphate (R07280, EC 3.1.3.104). Catalysed by 5-amino-6-(5-phospho-D-ribitylamino)uracil phosphatase: FOB90_10585.
(5) New starting compound: D-Ribulose 5-phosphate => L-3,4-Dihydroxybutan-2-one 4-phosphate. D-Ribulose 5-phosphate <=> L-3,4-Dihydroxybutan-2-one 4-phosphate + Formate (R07281, EC 4.1.99.12). Catalysed by 3,4-dihydroxy 2-butanone 4-phosphate synthase / GTP cyclohydrolase II: FOB90_02770.
(6) 5-Amino-6-(1-D-ribitylamino)uracil + L-3,4-Dihydroxybutan-2-one 4-phosphate => 6,7-Dimethyl-8-(D-ribityl)lumazine. 5-Amino-6-(1-D-ribitylamino)uracil + L-3,4-Dihydroxybutan-2-one 4-phosphate <=> 6,7-Dimethyl-8-(D-ribityl)lumazine + 2 H2O + Orthophosphate (R04457, EC 2.5.1.78). Catalysed by 6,7-dimethyl-8-ribityllumazine synthase: FOB90_02765.
(7) 6,7-Dimethyl-8-(D-ribityl)lumazine => Riboflavin. 2 6,7-Dimethyl-8-(D-ribityl)lumazine <=> Riboflavin + 5-Amino-6-(1-D-ribitylamino)uracil (R00066, EC 2.5.1.9). Catalysed by riboflavin synthase: FOB90_02775.
(8) Riboflavin => FMN. ATP + Riboflavin <=> ADP + FMN (R00549, EC 2.7.1.26). Catalysed by riboflavin kinase / FMN adenylyltransferase: ribF (FOB90_00120).
(9) FMN => FAD. ATP + FMN <=> Diphosphate + FAD (R00161, EC 2.7.7.2). Catalysed by riboflavin kinase / FMN adenylyltransferase: ribF.

Menaquinone biosynthesis, chorismate (+ polyprenyl-PP) => menaquinol (module M00116, complete in this genome):
(1) Chorismate <=> Isochorismate (R01717, EC 5.4.4.2). Catalysed by menaquinone-specific isochorismate synthase: FOB90_10920.
(2) Isochorismate => 2-Succinyl-5-enolpyruvyl-6-hydroxy-3-cyclohexene-1-carboxylate. Isochorismate + 2-Oxoglutarate <=> 2-Succinyl-5-enolpyruvyl-6-hydroxy-3-cyclohexene-1-carboxylate + CO2 (R08165, EC 2.2.1.9). Catalysed by 2-succinyl-5-enolpyruvyl-6-hydroxy-3-cyclohexene-1-carboxylate synthase: menD (FOB90_10925).
(3) 2-Succinyl-5-enolpyruvyl-6-hydroxy-3-cyclohexene-1-carboxylate => (1R,6R)-6-Hydroxy-2-succinylcyclohexa-2,4-diene-1-carboxylate. 2-Succinyl-5-enolpyruvyl-6-hydroxy-3-cyclohexene-1-carboxylate <=> (1R,6R)-6-Hydroxy-2-succinylcyclohexa-2,4-diene-1-carboxylate + Pyruvate (R08166, EC 4.2.99.20). Catalysed by 2-succinyl-6-hydroxy-2,4-cyclohexadiene-1-carboxylate synthase: menH (FOB90_10930).
(4) (1R,6R)-6-Hydroxy-2-succinylcyclohexa-2,4-diene-1-carboxylate => 2-Succinylbenzoate. 2-Succinylbenzoate + H2O <=> (1R,6R)-6-Hydroxy-2-succinylcyclohexa-2,4-diene-1-carboxylate (R04031, EC 4.2.1.113). Catalysed by o-succinylbenzoate synthase: menC (FOB90_02875).
(5) 2-Succinylbenzoate => 2-Succinylbenzoyl-CoA. ATP + 2-Succinylbenzoate + CoA <=> AMP + Diphosphate + 2-Succinylbenzoyl-CoA (R04030, EC 6.2.1.26). Catalysed by o-succinylbenzoate---CoA ligase: menE (FOB90_02880).
(6) 2-Succinylbenzoyl-CoA => 1,4-Dihydroxy-2-naphthoyl-CoA. 2-Succinylbenzoyl-CoA <=> 1,4-Dihydroxy-2-naphthoyl-CoA + H2O (R07263, EC 4.1.3.36). Catalysed by naphthoate synthase: menB (FOB90_10935).
(7) 1,4-Dihydroxy-2-naphthoyl-CoA => 1,4-Dihydroxy-2-naphthoate. 1,4-Dihydroxy-2-naphthoyl-CoA + H2O <=> 1,4-Dihydroxy-2-naphthoate + CoA (R07262, EC 3.1.2.28). Catalysed by 1,4-dihydroxy-2-naphthoyl-CoA hydrolase: FOB90_10445.
(8) 1,4-Dihydroxy-2-naphthoate + all-trans-Polyprenyl diphosphate => Demethylmenaquinol. all-trans-Polyprenyl diphosphate + 1,4-Dihydroxy-2-naphthoate <=> Demethylmenaquinol + Diphosphate + CO2 (R10757, EC 2.5.1.74). Catalysed by 1,4-dihydroxy-2-naphthoate polyprenyltransferase: FOB90_10915.
(9) Demethylmenaquinol => Menaquinol. Demethylmenaquinol + S-Adenosyl-L-methionine <=> Menaquinol + S-Adenosyl-L-homocysteine (R09736, EC 2.1.1.163). Catalysed by demethylmenaquinone methyltransferase / 2-methoxy-6-polyprenyl-1,4-benzoquinol methylase: FOB90_01345.

Heme biosynthesis, bacteria, glutamyl-tRNA => coproporphyrin III => heme (module M00926, complete in this genome):
(1) L-Glutamyl-tRNA(Glu) => (S)-4-Amino-5-oxopentanoate. L-Glutamyl-tRNA(Glu) + NADPH + H+ <=> (S)-4-Amino-5-oxopentanoate + tRNA(Glu) + NADP+ (R04109, EC 1.2.1.70). Catalysed by glutamyl-tRNA reductase: FOB90_02290.
(2) (S)-4-Amino-5-oxopentanoate => 5-Aminolevulinate. 5-Aminolevulinate <=> (S)-4-Amino-5-oxopentanoate (R02272, EC 5.4.3.8). Catalysed by glutamate-1-semialdehyde 2,1-aminomutase: hemL (FOB90_02265), FOB90_03395.
(3) 5-Aminolevulinate => Porphobilinogen. 2 5-Aminolevulinate <=> Porphobilinogen + 2 H2O (R00036, EC 4.2.1.24). Catalysed by porphobilinogen synthase: hemB (FOB90_02270).
(4) Porphobilinogen => Hydroxymethylbilane. 4 Porphobilinogen + H2O <=> Hydroxymethylbilane + 4 Ammonia (R00084, EC 2.5.1.61). Catalysed by hydroxymethylbilane synthase: hemC (FOB90_02280).
(5) Hydroxymethylbilane => Uroporphyrinogen III. Hydroxymethylbilane <=> Uroporphyrinogen III + H2O (R03165, EC 4.2.1.75). Catalysed by uroporphyrinogen-III synthase: FOB90_02275.
(6) Uroporphyrinogen III => Coproporphyrinogen III. Uroporphyrinogen III <=> Coproporphyrinogen III + 4 CO2 (R03197, EC 4.1.1.37). Catalysed by uroporphyrinogen decarboxylase: hemE (FOB90_03050).
(7) Coproporphyrinogen III => Coproporphyrin III. Coproporphyrinogen III + 3 Oxygen <=> Coproporphyrin III + 3 Hydrogen peroxide (R04178, EC 1.3.3.15). Catalysed by protoporphyrinogen/coproporphyrinogen III oxidase: FOB90_03040.
(8) Coproporphyrin III => Fe-coproporphyrin III. Fe-coproporphyrin III + 2 H+ <=> Coproporphyrin III + Fe2+ (R11329, EC 4.99.1.9). Catalysed by protoporphyrin/coproporphyrin ferrochelatase: hemH (FOB90_03045).
(9) Fe-coproporphyrin III => Heme. Fe-coproporphyrin III + 2 Hydrogen peroxide <=> Heme + 2 CO2 + 4 H2O (R11522, EC 1.3.98.5). Catalysed by hydrogen peroxide-dependent heme synthase: FOB90_09175.

Pyrimidine ribonucleotide biosynthesis, UMP => UDP/UTP,CDP/CTP (module M00052, complete in this genome):
(1) UMP <=> UDP. ATP + UMP <=> ADP + UDP (R00158, EC 2.7.4.22). Catalysed by uridylate kinase: FOB90_00045.
(2) UDP <=> UTP. ATP + UDP <=> ADP + UTP (R00156, EC 2.7.4.6). Catalysed by nucleoside-diphosphate kinase: FOB90_01335.
(3) UTP => CTP. ATP + UTP + Ammonia <=> ADP + Orthophosphate + CTP (R00571, EC 6.3.4.2). Catalysed by CTP synthase: FOB90_04295. Alternatively: ATP + UTP + L-Glutamine + H2O <=> ADP + Orthophosphate + CTP + L-Glutamate (R00573, EC 6.3.4.2). Catalysed by CTP synthase: FOB90_04295.
(4) CTP <=> CDP. ATP + CDP <=> ADP + CTP (R00570, EC 2.7.4.6). Catalysed by nucleoside-diphosphate kinase: FOB90_01335.

NAD biosynthesis, aspartate => quinolinate => NAD (module M00115, complete in this genome):
(1) L-Aspartate => Iminoaspartate. L-Aspartate + Oxygen <=> Iminoaspartate + Hydrogen peroxide (R00481, EC 1.4.3.16). Catalysed by L-aspartate oxidase: FOB90_06930.
(2) Iminoaspartate => Quinolinate. Quinolinate + 2 H2O + Orthophosphate <=> Iminoaspartate + Glycerone phosphate (R04292, EC 2.5.1.72). Catalysed by quinolinate synthase: nadA (FOB90_06920).
(3) Quinolinate => Nicotinate D-ribonucleotide. Nicotinate D-ribonucleotide + Diphosphate + CO2 <=> Quinolinate + 5-Phospho-alpha-D-ribose 1-diphosphate (R03348, EC 2.4.2.19). Catalysed by nicotinate-nucleotide pyrophosphorylase (carboxylating): nadC (FOB90_06925).
(4) Nicotinate D-ribonucleotide => Deamino-NAD+. ATP + Nicotinate D-ribonucleotide <=> Diphosphate + Deamino-NAD+ (R03005, EC 2.7.7.18). Catalysed by nicotinate-nucleotide adenylyltransferase: nadD (FOB90_01950).
(5) Deamino-NAD+ => NAD+. ATP + Deamino-NAD+ + Ammonia <=> AMP + Diphosphate + NAD+ (R00189, EC 6.3.1.5). Catalysed by NAD+ synthase: nadE (FOB90_03665).

Pantothenate biosynthesis, valine/L-aspartate => pantothenate (module M00119, complete in this genome):
(1) L-Valine <=> 3-Methyl-2-oxobutanoic acid. L-Valine + 2-Oxoglutarate <=> 3-Methyl-2-oxobutanoic acid + L-Glutamate (R01214, EC 2.6.1.42). Catalysed by branched-chain amino acid aminotransferase: FOB90_08990.
(2) 3-Methyl-2-oxobutanoic acid => 2-Dehydropantoate. 5,10-Methylenetetrahydrofolate + 3-Methyl-2-oxobutanoic acid + H2O <=> Tetrahydrofolate + 2-Dehydropantoate (R01226, EC 2.1.2.11). Catalysed by 3-methyl-2-oxobutanoate hydroxymethyltransferase: panB (FOB90_08305).
(3) 2-Dehydropantoate => (R)-Pantoate. (R)-Pantoate + NADP+ <=> 2-Dehydropantoate + NADPH + H+ (R02472, EC 1.1.1.169). Catalysed by 2-dehydropantoate 2-reductase: FOB90_06390, FOB90_07000, FOB90_07005, FOB90_08300.
(4) New starting compound: L-Aspartate => beta-Alanine. L-Aspartate <=> beta-Alanine + CO2 (R00489, EC 4.1.1.11). Catalysed by aspartate 1-decarboxylase: FOB90_08315.
(5) (R)-Pantoate + beta-Alanine => Pantothenate. ATP + (R)-Pantoate + beta-Alanine <=> AMP + Diphosphate + Pantothenate (R02473, EC 6.3.2.1). Catalysed by pantoate--beta-alanine ligase: FOB90_08310.

Coenzyme A biosynthesis, pantothenate => CoA (module M00120, complete in this genome):
(1) Pantothenate => D-4'-Phosphopantothenate. ATP + Pantothenate <=> ADP + D-4'-Phosphopantothenate (R03018, EC 2.7.1.33). Catalysed by type II pantothenate kinase: coaW (FOB90_04315).
(2) D-4'-Phosphopantothenate => (R)-4'-Phosphopantothenoyl-L-cysteine. CTP + D-4'-Phosphopantothenate + L-Cysteine <=> CMP + Diphosphate + (R)-4'-Phosphopantothenoyl-L-cysteine (R04231, EC 6.3.2.5). Catalysed by phosphopantothenoylcysteine decarboxylase / phosphopantothenate---cysteine ligase: coaBC (FOB90_11750).
(3) (R)-4'-Phosphopantothenoyl-L-cysteine => Pantetheine 4'-phosphate. (R)-4'-Phosphopantothenoyl-L-cysteine <=> Pantetheine 4'-phosphate + CO2 (R03269, EC 4.1.1.36). Catalysed by phosphopantothenoylcysteine decarboxylase / phosphopantothenate---cysteine ligase: coaBC.
(4) Pantetheine 4'-phosphate => Dephospho-CoA. ATP + Pantetheine 4'-phosphate <=> Diphosphate + Dephospho-CoA (R03035, EC 2.7.7.3). Catalysed by pantetheine-phosphate adenylyltransferase: coaD (FOB90_11395).
(5) Dephospho-CoA => CoA. ATP + Dephospho-CoA <=> ADP + CoA (R00130, EC 2.7.1.24). Catalysed by dephospho-CoA kinase: FOB90_02365.

Biotin biosynthesis, pimeloyl-ACP/CoA => biotin (module M00123, complete in this genome):
(1) Pimeloyl-[acyl-carrier protein] => 8-Amino-7-oxononanoate. Pimeloyl-[acyl-carrier protein] + L-Alanine <=> 8-Amino-7-oxononanoate + Acyl-carrier protein + CO2 (R10124, EC 2.3.1.47). Catalysed by 8-amino-7-oxononanoate synthase: FOB90_06770.
(2) New starting compound: Pimeloyl-CoA => 8-Amino-7-oxononanoate. Pimeloyl-CoA + L-Alanine <=> 8-Amino-7-oxononanoate + CoA + CO2 (R03210, EC 2.3.1.47). Catalysed by 8-amino-7-oxononanoate synthase: FOB90_06770.
(3) 8-Amino-7-oxononanoate => 7,8-Diaminononanoate. S-Adenosyl-L-methionine + 8-Amino-7-oxononanoate <=> S-Adenosyl-4-methylthio-2-oxobutanoate + 7,8-Diaminononanoate (R03231, EC 2.6.1.62). Catalysed by adenosylmethionine---8-amino-7-oxononanoate aminotransferase: bioA (FOB90_06775).
(4) 7,8-Diaminononanoate => Dethiobiotin. ATP + 7,8-Diaminononanoate + CO2 <=> ADP + Orthophosphate + Dethiobiotin (R03182, EC 6.3.3.3). Catalysed by dethiobiotin synthetase: bioD (FOB90_06780).
(5) Dethiobiotin => Biotin. Dethiobiotin + Sulfur donor + 2 S-Adenosyl-L-methionine + 2 e- + 2 H+ <=> Biotin + 2 L-Methionine + 2 5'-Deoxyadenosine (R01078, EC 2.8.1.6). Catalysed by biotin synthase: bioB (FOB90_08030).

Molybdenum cofactor biosynthesis, GTP => molybdenum cofactor (module M00880, complete in this genome):
(1) GTP => (8S)-3',8-Cyclo-7,8-dihydroguanosine 5'-triphosphate. GTP + S-Adenosyl-L-methionine + Reduced acceptor <=> (8S)-3',8-Cyclo-7,8-dihydroguanosine 5'-triphosphate + 5'-Deoxyadenosine + L-Methionine + Acceptor (R09394, EC 4.1.99.22). Catalysed by GTP 3',8-cyclase: moaA (FOB90_04860).
(2) (8S)-3',8-Cyclo-7,8-dihydroguanosine 5'-triphosphate => Precursor Z. (8S)-3',8-Cyclo-7,8-dihydroguanosine 5'-triphosphate + H2O <=> Precursor Z + Diphosphate (R11372, EC 4.6.1.17). Catalysed by cyclic pyranopterin monophosphate synthase: moaC (FOB90_04890).
(3) Precursor Z => Molybdopterin. Precursor Z + 2 Thiocarboxy-[sulfur-carrier protein] <=> Molybdopterin + 2 Sulfur-carrier protein (R09395, EC 2.8.1.12). Catalysed by molybdopterin synthase catalytic subunit: FOB90_04875.
(4) Molybdopterin => Adenylated molybdopterin. ATP + Molybdopterin <=> Diphosphate + Adenylated molybdopterin (R09726, EC 2.7.7.75). Catalysed by molybdopterin adenylyltransferase: FOB90_04895.
(5) Adenylated molybdopterin => Molybdoenzyme molybdenum cofactor. Adenylated molybdopterin + Molybdate <=> Molybdoenzyme molybdenum cofactor + AMP + H2O (R09735, EC 2.10.1.1). Catalysed by molybdopterin molybdotransferase: FOB90_04885.

Adenine ribonucleotide biosynthesis, IMP => ADP,ATP (module M00049, complete in this genome):
(1) IMP => N6-(1,2-Dicarboxyethyl)-AMP. GTP + IMP + L-Aspartate <=> GDP + Orthophosphate + N6-(1,2-Dicarboxyethyl)-AMP (R01135, EC 6.3.4.4). Catalysed by adenylosuccinate synthase: FOB90_07715.
(2) N6-(1,2-Dicarboxyethyl)-AMP => AMP. N6-(1,2-Dicarboxyethyl)-AMP <=> Fumarate + AMP (R01083, EC 4.3.2.2). Catalysed by adenylosuccinate lyase: purB (FOB90_03650).
(3) AMP => ADP. ATP + AMP <=> 2 ADP (R00127, EC 2.7.4.3). Catalysed by adenylate kinase: FOB90_04670.
(4) ADP => ATP. ATP + NDP <=> ADP + Nucleoside triphosphate (R00331, EC 2.7.4.6). Catalysed by nucleoside-diphosphate kinase: FOB90_01335.

C1-unit interconversion, prokaryotes (module M00140, complete in this genome):
(1) Tetrahydrofolate => 5,10-Methylenetetrahydrofolate. 5,10-Methylenetetrahydrofolate + Glycine + H2O <=> Tetrahydrofolate + L-Serine (R00945, EC 2.1.2.1). Catalysed by glycine hydroxymethyltransferase: FOB90_04220.
(2) 5,10-Methylenetetrahydrofolate <=> 5,10-Methenyltetrahydrofolate. 5,10-Methylenetetrahydrofolate + NADP+ <=> 5,10-Methenyltetrahydrofolate + NADPH (R01220, EC 1.5.1.5). Catalysed by methylenetetrahydrofolate dehydrogenase (NADP+) / methenyltetrahydrofolate cyclohydrolase: folD (FOB90_11090).
(3) 5,10-Methenyltetrahydrofolate <=> 10-Formyltetrahydrofolate. 5,10-Methenyltetrahydrofolate + H2O <=> 10-Formyltetrahydrofolate + H+ (R01655, EC 3.5.4.9). Catalysed by methylenetetrahydrofolate dehydrogenase (NADP+) / methenyltetrahydrofolate cyclohydrolase: folD.
(4) 10-Formyltetrahydrofolate => Tetrahydrofolate. Tetrahydrofolate + Formate + ATP <=> ADP + Orthophosphate + 10-Formyltetrahydrofolate (R00943, EC 6.3.4.3). Catalysed by formate--tetrahydrofolate ligase: FOB90_02580.

Lipoic acid biosynthesis, animals and bacteria, octanoyl-ACP => dihydrolipoyl-H => dihydrolipoyl-E2 (module M00883, complete in this genome):
(1) Octanoyl-[acp] => [Glycine cleavage system H]-N6-octanoyl-L-lysine. Octanoyl-[acp] + Glycine cleavage system H <=> [Glycine cleavage system H]-N6-octanoyl-L-lysine + Acyl-carrier protein (R12428, EC 2.3.1.181). Catalysed by lipoyl(octanoyl) transferase: FOB90_01615.
(2) [Glycine cleavage system H]-N6-octanoyl-L-lysine => Dihydrolipoylprotein. [Glycine cleavage system H]-N6-octanoyl-L-lysine + [Fe-S] cluster scaffold protein carrying a [4Fe-4S]2+ cluster + 2 S-Adenosyl-L-methionine + 2 Reduced [2Fe-2S] ferredoxin + 8 H+ <=> Dihydrolipoylprotein + [Fe-S] cluster scaffold protein + 2 Hydrogen sulfide + 4 Fe2+ + 2 L-Methionine + 2 5'-Deoxyadenosine + 2 Oxidized [2Fe-2S] ferredoxin (R12424, EC 2.8.1.8). Catalysed by lipoyl synthase: lipA (FOB90_10375).
(3) Dihydrolipoylprotein => Enzyme N6-(dihydrolipoyl)lysine. Dihydrolipoylprotein + Lipoyl-carrier protein E2 <=> Glycine cleavage system H + Enzyme N6-(dihydrolipoyl)lysine (R12432, EC 2.3.1.204). Catalysed by lipoyl-[GcvH]:protein N-lipoyltransferase: FOB90_09185.

Heme biosynthesis, plants and bacteria, glutamate => heme (module M00121, partly present):
(1) L-Glutamate => L-Glutamyl-tRNA(Glu). tRNA(Glu) + L-Glutamate + ATP <=> L-Glutamyl-tRNA(Glu) + Diphosphate + AMP (R05578, EC 6.1.1.24). Catalysed by nondiscriminating glutamyl-tRNA synthetase: FOB90_08845.
(2) L-Glutamyl-tRNA(Glu) => (S)-4-Amino-5-oxopentanoate. Reaction R04109 (FOB90_02290), as in step 1 of module M00926.
(3) (S)-4-Amino-5-oxopentanoate => 5-Aminolevulinate. Reaction R02272 (hemL, FOB90_03395), as in step 2 of module M00926.
(4) 5-Aminolevulinate => Porphobilinogen. Reaction R00036 (hemB), as in step 3 of module M00926.
(5) Porphobilinogen => Hydroxymethylbilane. Reaction R00084 (hemC), as in step 4 of module M00926.
(6) Hydroxymethylbilane => Uroporphyrinogen III. Reaction R03165 (FOB90_02275), as in step 5 of module M00926.
(7) Uroporphyrinogen III => Coproporphyrinogen III. Reaction R03197 (hemE), as in step 6 of module M00926.
(8) Coproporphyrinogen III => Protoporphyrinogen IX. Reaction R03220 or R06895. No gene is listed for this step.
(9) Protoporphyrinogen IX => Protoporphyrin. Protoporphyrinogen IX + 3 Oxygen <=> Protoporphyrin + 3 Hydrogen peroxide (R03222, EC 1.3.3.4). Catalysed by protoporphyrinogen/coproporphyrinogen III oxidase: FOB90_03040.
(10) Protoporphyrin => Heme. Protoporphyrin + Fe2+ <=> Heme + 2 H+ (R00310, EC 4.98.1.1). Catalysed by protoporphyrin/coproporphyrin ferrochelatase: hemH.

Pimeloyl-ACP biosynthesis, BioC-BioH pathway, malonyl-ACP => pimeloyl-ACP (module M00572, partly present):
(1) Malonyl-[acyl-carrier protein] => Malonyl-[acp] methyl ester. Reaction R09543. No gene is listed for this step.
(2) Malonyl-[acp] methyl ester => 3-Ketoglutaryl-[acp] methyl ester. Malonyl-[acp] methyl ester + Malonyl-[acyl-carrier protein] <=> 3-Ketoglutaryl-[acp] methyl ester + CO2 + Acyl-carrier protein (R10115, EC 2.3.1.179). Catalysed by 3-oxoacyl-[acyl-carrier-protein] synthase II: fabF (FOB90_10620).
(3) 3-Ketoglutaryl-[acp] methyl ester => 3-Hydroxyglutaryl-[acp] methyl ester. 3-Ketoglutaryl-[acp] methyl ester + NADPH + H+ <=> 3-Hydroxyglutaryl-[acp] methyl ester + NADP+ (R10116, EC 1.1.1.100). Catalysed by 3-oxoacyl-[acyl-carrier protein] reductase: FOB90_00160, fabG (FOB90_11855).
(4) 3-Hydroxyglutaryl-[acp] methyl ester => Enoylglutaryl-[acp] methyl ester. 3-Hydroxyglutaryl-[acp] methyl ester <=> Enoylglutaryl-[acp] methyl ester + H2O (R10117, EC 4.2.1.59). Catalysed by 3-hydroxyacyl-[acyl-carrier-protein] dehydratase: fabZ (FOB90_04145).
(5) Enoylglutaryl-[acp] methyl ester => Glutaryl-[acp] methyl ester. Enoylglutaryl-[acp] methyl ester + NADPH + H+ <=> Glutaryl-[acp] methyl ester + NADP+ (R10118, EC 1.3.1.10). Catalysed by enoyl-[acyl-carrier protein] reductase I: fabI (FOB90_10735).
(6) Glutaryl-[acp] methyl ester => 3-Ketopimeloyl-[acp] methyl ester. Glutaryl-[acp] methyl ester + Malonyl-[acyl-carrier protein] <=> 3-Ketopimeloyl-[acp] methyl ester + CO2 + Acyl-carrier protein (R10119, EC 2.3.1.179). Catalysed by 3-oxoacyl-[acyl-carrier-protein] synthase II: fabF.
(7) 3-Ketopimeloyl-[acp] methyl ester => 3-Hydroxypimeloyl-[acp] methyl ester. 3-Ketopimeloyl-[acp] methyl ester + NADPH + H+ <=> 3-Hydroxypimeloyl-[acp] methyl ester + NADP+ (R10120, EC 1.1.1.100). Catalysed by 3-oxoacyl-[acyl-carrier protein] reductase: FOB90_00160, fabG.
(8) 3-Hydroxypimeloyl-[acp] methyl ester => Enoylpimeloyl-[acp] methyl ester. 3-Hydroxypimeloyl-[acp] methyl ester <=> Enoylpimeloyl-[acp] methyl ester + H2O (R10121, EC 4.2.1.59). Catalysed by 3-hydroxyacyl-[acyl-carrier-protein] dehydratase: fabZ.
(9) Enoylpimeloyl-[acp] methyl ester => Pimeloyl-[acyl-carrier protein] methyl ester. Enoylpimeloyl-[acp] methyl ester + NADPH + H+ <=> Pimeloyl-[acyl-carrier protein] methyl ester + NADP+ (R10122, EC 1.3.1.10). Catalysed by enoyl-[acyl-carrier protein] reductase I: fabI.
(10) Pimeloyl-[acyl-carrier protein] methyl ester => Pimeloyl-[acyl-carrier protein]. Reaction R09725. No gene is listed for this step.

Thiamine biosynthesis, prokaryotes, AIR (+ DXP/glycine) => TMP/TPP (module M00895, partly present):
(1) Sulfur-carrier protein => Adenylyl-[sulfur-carrier protein]. Sulfur-carrier protein + ATP <=> Adenylyl-[sulfur-carrier protein] + Diphosphate (R07459, EC 2.7.7.73). Catalysed by sulfur carrier protein ThiS adenylyltransferase: FOB90_09575.
(2) Adenylyl-[sulfur-carrier protein] => Thiocarboxy-[sulfur-carrier protein]. [Enzyme]-S-sulfanylcysteine + Adenylyl-[sulfur-carrier protein] + Reduced acceptor <=> AMP + Thiocarboxy-[sulfur-carrier protein] + [Enzyme]-cysteine + Acceptor (R07461, EC 2.8.1.4). Catalysed by tRNA uracil 4-sulfurtransferase: thiI (FOB90_02500).
(3) New starting compound: Glycine => Iminoglycine. Glycine + Oxygen <=> Iminoglycine + Hydrogen peroxide (R07463, EC 1.4.3.19). Catalysed by glycine oxidase: thiO (FOB90_08055).
(4) 1-Deoxy-D-xylulose 5-phosphate + Iminoglycine + Thiocarboxy-[sulfur-carrier protein] => 2-[(2R,5Z)-2-Carboxy-4-methylthiazol-5(2H)-ylidene]ethyl phosphate. 1-Deoxy-D-xylulose 5-phosphate + Iminoglycine + Thiocarboxy-[sulfur-carrier protein] <=> 2-[(2R,5Z)-2-Carboxy-4-methylthiazol-5(2H)-ylidene]ethyl phosphate + Sulfur-carrier protein + 2 H2O (R10247, EC 2.8.1.10). Catalysed by thiazole synthase: FOB90_09570.
(5) 2-[(2R,5Z)-2-Carboxy-4-methylthiazol-5(2H)-ylidene]ethyl phosphate <=> 2-(2-Carboxy-4-methylthiazol-5-yl)ethyl phosphate (R09977, EC 5.3.99.10). Catalysed by thiazole tautomerase (transcriptional regulator TenI): FOB90_09560.
(6) New starting compound: Aminoimidazole ribotide => 4-Amino-2-methyl-5-(phosphooxymethyl)pyrimidine. Aminoimidazole ribotide + S-Adenosyl-L-methionine <=> 4-Amino-2-methyl-5-(phosphooxymethyl)pyrimidine + 5'-Deoxyadenosine + L-Methionine + Formate + CO (R03472, EC 4.1.99.17). Catalysed by phosphomethylpyrimidine synthase: thiC (FOB90_06330).
(7) 4-Amino-2-methyl-5-(phosphooxymethyl)pyrimidine => 4-Amino-5-hydroxymethyl-2-methylpyrimidine diphosphate. ATP + 4-Amino-2-methyl-5-(phosphooxymethyl)pyrimidine <=> ADP + 4-Amino-5-hydroxymethyl-2-methylpyrimidine diphosphate (R04509, EC 2.7.4.7). Catalysed by hydroxymethylpyrimidine/phosphomethylpyrimidine kinase: thiD (FOB90_04120).
(8) 4-Amino-5-hydroxymethyl-2-methylpyrimidine diphosphate + 2-(2-Carboxy-4-methylthiazol-5-yl)ethyl phosphate => Thiamin monophosphate. 4-Amino-5-hydroxymethyl-2-methylpyrimidine diphosphate + 2-(2-Carboxy-4-methylthiazol-5-yl)ethyl phosphate <=> Thiamin monophosphate + Diphosphate + CO2 (R10712, EC 2.5.1.3). Catalysed by thiamine-phosphate pyrophosphorylase: FOB90_04110.
(9) Thiamin monophosphate => Thiamin diphosphate. Reaction R00617. No gene is listed for this step.

Siroheme biosynthesis, glutamyl-tRNA => siroheme (module M00846, partly present):
(1) L-Glutamyl-tRNA(Glu) => (S)-4-Amino-5-oxopentanoate. Reaction R04109 (FOB90_02290), as in step 1 of module M00926.
(2) (S)-4-Amino-5-oxopentanoate => 5-Aminolevulinate. Reaction R02272 (hemL, FOB90_03395), as in step 2 of module M00926.
(3) 5-Aminolevulinate => Porphobilinogen. Reaction R00036 (hemB), as in step 3 of module M00926.
(4) Porphobilinogen => Hydroxymethylbilane. Reaction R00084 (hemC), as in step 4 of module M00926.
(5) Hydroxymethylbilane => Uroporphyrinogen III. Reaction R03165 (FOB90_02275), as in step 5 of module M00926.
(6) Uroporphyrinogen III => Precorrin 2. 2 S-Adenosyl-L-methionine + Uroporphyrinogen III <=> 2 S-Adenosyl-L-homocysteine + Precorrin 2 (R03194, EC 2.1.1.107). Catalysed by uroporphyrin-III C-methyltransferase: cobA (FOB90_05540).
(7) Precorrin 2 => Sirohydrochlorin. Precorrin 2 + NAD+ <=> Sirohydrochlorin + NADH + H+ (R03947, EC 1.3.1.76). Catalysed by precorrin-2 dehydrogenase: FOB90_05555.
(8) Sirohydrochlorin => Siroheme. Reaction R02864. No gene is listed for this step.

Tetrahydrofolate biosynthesis, mediated by ribA and trpF, GTP => THF (module M00840, partly present):
(1) GTP => 2,5-Diamino-6-(5-phospho-D-ribosylamino)pyrimidin-4(3H)-one. Reaction R00425 (FOB90_02770), as in step 1 of module M00125.
(2) 2,5-Diamino-6-(5-phospho-D-ribosylamino)pyrimidin-4(3H)-one => Dihydroneopterin phosphate. Reaction R11072. No gene is listed for this step.
(3) Dihydroneopterin phosphate => 7,8-Dihydroneopterin. Reaction R04621. No gene is listed for this step.
(4) 7,8-Dihydroneopterin => 6-(Hydroxymethyl)-7,8-dihydropterin. 7,8-Dihydroneopterin <=> Glycolaldehyde + 6-(Hydroxymethyl)-7,8-dihydropterin (R03504, EC 4.1.2.25). Catalysed by 7,8-dihydroneopterin aldolase/epimerase/oxygenase: folB (FOB90_08675).
(5) 6-(Hydroxymethyl)-7,8-dihydropterin => 6-Hydroxymethyl-7,8-dihydropterin diphosphate. ATP + 6-(Hydroxymethyl)-7,8-dihydropterin <=> AMP + 6-Hydroxymethyl-7,8-dihydropterin diphosphate (R03503, EC 2.7.6.3). Catalysed by 2-amino-4-hydroxy-6-hydroxymethyldihydropteridine diphosphokinase: folK (FOB90_08680).
(6) From the product of step 4: 6-(Hydroxymethyl)-7,8-dihydropterin => Dihydropteroate. 6-(Hydroxymethyl)-7,8-dihydropterin + 4-Aminobenzoate <=> Dihydropteroate + H2O (R03066, EC 2.5.1.15). Catalysed by dihydropteroate synthase: folP (FOB90_08670).
(7) From the product of step 5: 6-Hydroxymethyl-7,8-dihydropterin diphosphate => Dihydropteroate. 6-Hydroxymethyl-7,8-dihydropterin diphosphate + 4-Aminobenzoate <=> Diphosphate + Dihydropteroate (R03067, EC 2.5.1.15). Catalysed by dihydropteroate synthase: folP.
(8) Dihydropteroate => Dihydrofolate. ATP + Dihydropteroate + L-Glutamate <=> ADP + Orthophosphate + Dihydrofolate (R02237, EC 6.3.2.12, 6.3.2.17). Catalysed by dihydrofolate synthase / folylpolyglutamate synthase: FOB90_02245.
(9) Dihydrofolate <=> Tetrahydrofolate. Tetrahydrofolate + NAD+ <=> Dihydrofolate + NADH + H+ (R00936, EC 1.5.1.3). Catalysed by dihydrofolate reductase: FOB90_01170. Alternatively: Tetrahydrofolate + NADP+ <=> Dihydrofolate + NADPH + H+ (R00939, EC 1.5.1.3). Catalysed by dihydrofolate reductase: FOB90_01170.

De novo pyrimidine biosynthesis, glutamine (+ PRPP) => UMP (module M00051, partly present):
(1) L-Glutamine => Carbamoyl phosphate. 2 ATP + L-Glutamine + HCO3- + H2O <=> 2 ADP + Orthophosphate + L-Glutamate + Carbamoyl phosphate (R00575, EC 6.3.5.5). Catalysed by carbamoyl-phosphate synthase large subunit: carB (FOB90_11695); carbamoyl-phosphate synthase small subunit: carA (FOB90_11690).
(2) Carbamoyl phosphate => N-Carbamoyl-L-aspartate. Carbamoyl phosphate + L-Aspartate <=> Orthophosphate + N-Carbamoyl-L-aspartate (R01397, EC 2.1.3.2). Catalysed by aspartate carbamoyltransferase catalytic subunit: FOB90_11680.
(3) N-Carbamoyl-L-aspartate => (S)-Dihydroorotate. (S)-Dihydroorotate + H2O <=> N-Carbamoyl-L-aspartate (R01993, EC 3.5.2.3). Catalysed by dihydroorotase: FOB90_11685.
(4) (S)-Dihydroorotate => Orotate. (S)-Dihydroorotate + NAD+ <=> Orotate + H+ + NADH (R01869, EC 1.3.1.14). Catalysed by dihydroorotate dehydrogenase electron transfer subunit: FOB90_11700; dihydroorotate dehydrogenase (NAD+) catalytic subunit: FOB90_11705.
(5) Orotate + 5-Phospho-alpha-D-ribose 1-diphosphate => Orotidine 5'-phosphate. Orotidine 5'-phosphate + Diphosphate <=> Orotate + 5-Phospho-alpha-D-ribose 1-diphosphate (R01870, EC 2.4.2.10). Catalysed by orotate phosphoribosyltransferase: FOB90_11715.
(6) Orotidine 5'-phosphate => UMP. Orotidine 5'-phosphate <=> UMP + CO2 (R00965, EC 4.1.1.23). Catalysed by orotidine-5'-phosphate decarboxylase: pyrF (FOB90_11710).

Further reactions:
- Sirohydrochlorin => Cobalt-sirohydrochlorin. Sirohydrochlorin + Cobalt ion <=> Cobalt-sirohydrochlorin + 2 H+ (R05807, EC 4.99.1.3). Catalysed by sirohydrochlorin cobaltochelatase: FOB90_05560.
- 2-Methoxy-6-all-trans-polyprenyl-1,4-benzoquinol => 5-Methoxy-2-methyl-3-(all-trans-polyprenyl)benzene-1,4-diol. S-Adenosyl-L-methionine + 2-Methoxy-6-all-trans-polyprenyl-1,4-benzoquinol <=> S-Adenosyl-L-homocysteine + 5-Methoxy-2-methyl-3-(all-trans-polyprenyl)benzene-1,4-diol (R09737, EC 2.1.1.201). Catalysed by demethylmenaquinone methyltransferase / 2-methoxy-6-polyprenyl-1,4-benzoquinol methylase: FOB90_01345.
- D-Fructose 6-phosphate => D-Mannose 6-phosphate. D-Mannose 6-phosphate <=> D-Fructose 6-phosphate (R00772, EC 5.3.1.8). Catalysed by mannose-6-phosphate isomerase: manA (FOB90_04370).
- D-Glucose 1-phosphate => UDP-glucose. UTP + D-Glucose 1-phosphate <=> Diphosphate + UDP-glucose (R00289, EC 2.7.7.9). Catalysed by UTP--glucose-1-phosphate uridylyltransferase: galU (FOB90_06360).
- Thiamine => Thiamin diphosphate. ATP + Thiamine <=> AMP + Thiamin diphosphate (R00619, EC 2.7.6.2). Catalysed by thiamine pyrophosphokinase: FOB90_11805.
- Pimelate => Pimeloyl-CoA. ATP + Pimelate + CoA <=> AMP + Diphosphate + Pimeloyl-CoA (R03209, EC 6.2.1.14). Catalysed by 6-carboxyhexanoate--CoA ligase: FOB90_06765.
- 3-Aminopropanal => beta-Alanine. 3-Aminopropanal + NAD+ + H2O <=> beta-Alanine + NADH + H+ (R00904, EC 1.2.1.3). Catalysed by aldehyde dehydrogenase (NAD+): FOB90_04265, FOB90_05595.
- 8-Amino-7-(carboxyamino)nonanoate => Dethiobiotin. 8-Amino-7-(carboxyamino)nonanoate + ATP <=> Dethiobiotin + ADP + Orthophosphate (R12934, EC 6.3.3.3). Catalysed by dethiobiotin synthetase: bioD.
- [Lipoyl-carrier protein E2]-N6-octanoyl-L-lysine => Enzyme N6-(dihydrolipoyl)lysine. [Lipoyl-carrier protein E2]-N6-octanoyl-L-lysine + [Fe-S] cluster scaffold protein carrying a [4Fe-4S]2+ cluster + 2 S-Adenosyl-L-methionine + 2 Reduced [2Fe-2S] ferredoxin + 8 H+ <=> Enzyme N6-(dihydrolipoyl)lysine + [Fe-S] cluster scaffold protein + 2 Hydrogen sulfide + 4 Fe2+ + 2 L-Methionine + 2 5'-Deoxyadenosine + 2 Oxidized [2Fe-2S] ferredoxin (R12423, EC 2.8.1.8). Catalysed by lipoyl synthase: lipA.
- D-Ribose 5-phosphate + D-Glyceraldehyde 3-phosphate + L-Glutamine => Pyridoxal phosphate. D-Ribose 5-phosphate + D-Glyceraldehyde 3-phosphate + L-Glutamine <=> Pyridoxal phosphate + L-Glutamate + 3 H2O + Orthophosphate (R10089, EC 4.3.3.6). Catalysed by pyridoxal 5'-phosphate synthase pdxS subunit: pdxS (FOB90_08785); pyridoxal 5'-phosphate synthase pdxT subunit: pdxT (FOB90_08790).
- Chorismate => 4-Amino-4-deoxychorismate. Chorismate + L-Glutamine <=> 4-Amino-4-deoxychorismate + L-Glutamate (R01716, EC 2.6.1.85). Catalysed by para-aminobenzoate synthetase component II: FOB90_09770; para-aminobenzoate synthetase component I: FOB90_09775.
- 4-Amino-4-deoxychorismate => 4-Aminobenzoate. 4-Amino-4-deoxychorismate <=> 4-Aminobenzoate + Pyruvate (R05553, EC 4.1.3.38). Catalysed by 4-amino-4-deoxychorismate lyase: FOB90_09780.
- Heme => Heme O. Heme + H2O + trans,trans-Farnesyl diphosphate <=> Heme O + Diphosphate (R07411, EC 2.5.1.141). Catalysed by heme o synthase: FOB90_11355.
- Heme O => Heme A. Heme O + H2O + 2 Acceptor <=> Heme A + 2 Reduced acceptor (R07412, EC 1.17.99.9). Catalysed by heme a synthase: FOB90_11350.
- GTP => 7,8-Dihydroneopterin 3'-triphosphate. GTP + H2O <=> 7,8-Dihydroneopterin 3'-triphosphate + Formate (R00424, EC 3.5.4.16). Catalysed by GTP cyclohydrolase IB: FOB90_09025.
- 7,8-Dihydroneopterin 3'-triphosphate => 6-Pyruvoyltetrahydropterin. 7,8-Dihydroneopterin 3'-triphosphate <=> 6-Pyruvoyltetrahydropterin + Triphosphate (R04286, EC 4.2.3.12). Catalysed by 6-pyruvoyltetrahydropterin/6-carboxytetrahydropterin synthase: FOB90_05760, queD (FOB90_09760).
- 4-Methyl-5-(2-phosphooxyethyl)thiazole + 4-Amino-5-hydroxymethyl-2-methylpyrimidine diphosphate => Thiamin monophosphate. 4-Amino-5-hydroxymethyl-2-methylpyrimidine diphosphate + 4-Methyl-5-(2-phosphooxyethyl)thiazole <=> Diphosphate + Thiamin monophosphate (R03223, EC 2.5.1.3). Catalysed by thiamine-phosphate pyrophosphorylase: FOB90_04110.
- NAD+ => NADP+. ATP + NAD+ <=> ADP + NADP+ (R00104, EC 2.7.1.23). Catalysed by NAD+ kinase: FOB90_10715.
- Dihydrofolate <=> Folate. Dihydrofolate + NAD+ <=> Folate + NADH + H+ (R02235, EC 1.5.1.3). Catalysed by dihydrofolate reductase: FOB90_01170.
- Folate => Tetrahydrofolate. Tetrahydrofolate + 2 NAD+ <=> Folate + 2 NADH + 2 H+ (R00937, EC 1.5.1.3). Catalysed by dihydrofolate reductase: FOB90_01170.
- Tetrahydrofolate <=> THF-L-glutamate. ATP + Tetrahydrofolate + L-Glutamate <=> ADP + Orthophosphate + THF-L-glutamate (R00942, EC 6.3.2.17). Catalysed by dihydrofolate synthase / folylpolyglutamate synthase: FOB90_02245.
- Folate => Tetrahydrofolate. Tetrahydrofolate + 2 NADP+ <=> Folate + 2 NADPH + 2 H+ (R00940, EC 1.5.1.3). Catalysed by dihydrofolate reductase: FOB90_01170.
- Dihydrofolate <=> Folate. Dihydrofolate + NADP+ <=> Folate + NADPH + H+ (R02236, EC 1.5.1.3). Catalysed by dihydrofolate reductase: FOB90_01170.
- Thiamine => 5-(2-Hydroxyethyl)-4-methylthiazole + 4-Amino-5-hydroxymethyl-2-methylpyrimidine. Thiamine + H2O <=> 4-Amino-5-hydroxymethyl-2-methylpyrimidine + 5-(2-Hydroxyethyl)-4-methylthiazole + H+ (R02133, EC 3.5.99.2). Catalysed by thiaminase (transcriptional activator TenA): tenA (FOB90_04125), tenA (FOB90_05340).
- 4-Amino-5-hydroxymethyl-2-methylpyrimidine => 4-Amino-2-methyl-5-(phosphooxymethyl)pyrimidine. ATP + 4-Amino-5-hydroxymethyl-2-methylpyrimidine <=> ADP + 4-Amino-2-methyl-5-(phosphooxymethyl)pyrimidine (R03471, EC 2.7.1.49). Catalysed by hydroxymethylpyrimidine/phosphomethylpyrimidine kinase: thiD.
- 5-(2-Hydroxyethyl)-4-methylthiazole => 4-Methyl-5-(2-phosphooxyethyl)thiazole. ATP + 5-(2-Hydroxyethyl)-4-methylthiazole <=> ADP + 4-Methyl-5-(2-phosphooxyethyl)thiazole (R04448, EC 2.7.1.50). Catalysed by hydroxyethylthiazole kinase: thiM (FOB90_04115).
- Enzyme N6-(dihydrolipoyl)lysine <=> Enzyme N6-(lipoyl)lysine. Enzyme N6-(dihydrolipoyl)lysine + NAD+ <=> Enzyme N6-(lipoyl)lysine + NADH + H+ (R07618, EC 1.8.1.4). Catalysed by dihydrolipoyl dehydrogenase: lpdA (FOB90_01530), lpdA (FOB90_11250).
- Pyridoxal <=> Pyridoxal phosphate. ATP + Pyridoxal <=> ADP + Pyridoxal phosphate (R00174, EC 2.7.1.35). Catalysed by pyridoxine kinase: thiD (FOB90_09115).
- L-Methionine => S-Adenosyl-L-methionine. Orthophosphate + Diphosphate + S-Adenosyl-L-methionine <=> ATP + L-Methionine + H2O (R00177, EC 2.5.1.6). Catalysed by S-adenosylmethionine synthetase: FOB90_02850.
- Nicotinate => Nicotinate D-ribonucleotide. Nicotinate D-ribonucleotide + Diphosphate + ADP + Orthophosphate <=> Nicotinate + 5-Phospho-alpha-D-ribose 1-diphosphate + ATP + H2O + H+ (R01724, EC 6.3.4.21). Catalysed by nicotinate phosphoribosyltransferase: FOB90_03670.
- Pyridoxine <=> Pyridoxine phosphate. ATP + Pyridoxine <=> ADP + Pyridoxine phosphate (R01909, EC 2.7.1.35). Catalysed by pyridoxine kinase: thiD.
- L-Cysteine => [Enzyme]-S-sulfanylcysteine. [Enzyme]-cysteine + L-Cysteine <=> [Enzyme]-S-sulfanylcysteine + L-Alanine (R07460, EC 2.8.1.7). Catalysed by cysteine desulfurase: FOB90_02070, FOB90_02505, FOB90_06935.
- Octanoic acid => [Lipoyl-carrier protein E2]-N6-octanoyl-L-lysine. ATP + Octanoic acid + Lipoyl-carrier protein E2 <=> [Lipoyl-carrier protein E2]-N6-octanoyl-L-lysine + AMP + Diphosphate (R12429, EC 6.3.1.20). Catalysed by lipoate---protein ligase: FOB90_10860.
- 7,8-Dihydrobiopterin => Tetrahydrobiopterin. Tetrahydrobiopterin + NADP+ <=> 7,8-Dihydrobiopterin + NADPH + H+ (R11765, EC 1.5.1.3). Catalysed by dihydrofolate reductase: FOB90_01170.
- THF-polyglutamate <=> THF-polyglutamate. ATP + THF-polyglutamate(n) + L-Glutamate <=> ADP + Orthophosphate + THF-polyglutamate(n+1) (R04241, EC 6.3.2.17). Catalysed by dihydrofolate synthase / folylpolyglutamate synthase: FOB90_02245.

Modules complete in this genome:
- Riboflavin biosynthesis, plants and bacteria, GTP => riboflavin/FMN/FAD (M00125)
- Adenine ribonucleotide biosynthesis, IMP => ADP,ATP (M00049)
- Pyrimidine ribonucleotide biosynthesis, UMP => UDP/UTP,CDP/CTP (M00052)
- C1-unit interconversion, prokaryotes (M00140)
- NAD biosynthesis, aspartate => quinolinate => NAD (M00115)
- Menaquinone biosynthesis, chorismate (+ polyprenyl-PP) => menaquinol (M00116)
- Pantothenate biosynthesis, valine/L-aspartate => pantothenate (M00119)
- Coenzyme A biosynthesis, pantothenate => CoA (M00120)
- Biotin biosynthesis, pimeloyl-ACP/CoA => biotin (M00123)
- Biotin biosynthesis, BioW pathway, pimelate => pimeloyl-CoA => biotin (M00577)
- Lipoic acid biosynthesis, animals and bacteria, octanoyl-ACP => dihydrolipoyl-H => dihydrolipoyl-E2 (M00883)
- Molybdenum cofactor biosynthesis, GTP => molybdenum cofactor (M00880)
- Heme biosynthesis, bacteria, glutamyl-tRNA => coproporphyrin III => heme (M00926)
- Pyridoxal phosphate biosynthesis, R5P + glyceraldehyde-3P + glutamine => pyridoxal-P (M00916)
